# Cardiolipin Biosynthesis CL(13:0/13:0/20:0/20:0) (SMP0665700)

Organism: Rattus norvegicus
Category: Metabolite Pathway / Metabolic
Propagated by homology from SMP0225196

## Summary
Cardiolipin (CL) is an important component of the inner mitochondrial membrane where it constitutes about 20% of the total lipid composition. It is essential for the optimal function of numerous enzymes that are involved in mitochondrial energy metabolism (Wikipedia). Cardiolipin biosynthesis occurs mainly in the mitochondria, but there also exists an alternative synthesis route for CDP-diacylglycerol that takes place in the endoplasmic reticulum. This second route may supplement this pathway. All membrane-localized enzymes are coloured dark green in the image. First, dihydroxyacetone phosphate (or glycerone phosphate) from glycolysis is used by the cytosolic enzyme glycerol-3-phosphate dehydrogenase [NAD(+)] to synthesize sn-glycerol 3-phosphate. Second, the mitochondrial outer membrane enzyme glycerol-3-phosphate acyltransferase esterifies an acyl-group to the sn-1 position of sn-glycerol 3-phosphate to form 1-acyl-sn-glycerol 3-phosphate (lysophosphatidic acid or LPA). Third, the enzyme 1-acyl-sn-glycerol-3-phosphate acyltransferase converts LPA into phosphatidic acid (PA or 1,2-diacyl-sn-glycerol 3-phosphate) by esterifying an acyl-group to the sn-2 position of the glycerol backbone. PA is then transferred to the inner mitochondrial membrane to continue cardiolipin synthesis. Fourth, magnesium-dependent phosphatidate cytidylyltransferase catalyzes the conversion of PA into CDP-diacylglycerol. Fifth, CDP-diacylglycerol--glycerol-3-phosphate 3-phosphatidyltransferase synthesizes phosphatidylglycerophosphate (PGP). Sixth, phosphatidylglycerophosphatase and protein-tyrosine phosphatase dephosphorylates PGP to form phosphatidylglycerol (PG). Last, cardiolipin synthase catalyzes the synthesis of cardiolipin by transferring a phosphatidyl group from a second CDP-diacylglycerol to PG. It requires a divalent metal cation cofactor.

## References
PMID 15057822, PMID 22673903, PMID 15489334, PMID 15632090